EMBL GEMs Rahnella aquatilis HX2: Sulfur metabolism
Organism: Rahnella aquatilis HX2
5 reactions and 5 genes.
The model file names no subsystems; reactions are grouped by the subsystem or pathway that their identifiers have in BiGG, VMH, KEGG or MetaCyc, so a group may be only a fragment of its pathway.

1. FMNH2 dependent monooxygenase (FDMOtau)
   Reduced FMN + O2 + Taurine -> Aminoacetaldehyde + FMN + H+ + H2O + Sulfite  (cytosol)
   Genes: WP_013574860.1

2. Aminoacetaldehyde oxidation (ALDD31)
   Aminoacetaldehyde + H2O + Nicotinamide adenine dinucleotide -> Glycine + 2 H+ + Nicotinamide adenine dinucleotide - reduced  (cytosol)
   Genes: WP_013574073.1 or WP_014411437.1

3. Sulfite reductase (NADPH2) (SULRi), EC 1.8.1.2
   5 H+ + 3 Nicotinamide adenine dinucleotide phosphate - reduced + Sulfite -> 3 H2O + Hydrogen sulfide + 3 Nicotinamide adenine dinucleotide phosphate  (cytosol)
   Genes: WP_013574003.1 and WP_013574004.1

4. Thiosulfate Reductase (TSULR3e), EC 2.8.1.3
   2 Reduced glutathione + Thiosulfate <-> Oxidized glutathione + Hydrogen sulfide + Sulfite  (cytosol)

5. Metanesulfonate reductase  NADPH2 (MSULR), EC 1.8.2.2
   3 H2O + 3 Nicotinamide adenine dinucleotide phosphate + Methanethiol <-> 4 H+ + Methanesulfonate + 3 Nicotinamide adenine dinucleotide phosphate - reduced  (cytosol)

Genes: WP_013574073.1, WP_014411437.1, WP_013574860.1, WP_013574003.1, WP_013574004.1